One subsystem of Latilactobacillus_sakei_ELA214065__testmultiplegenomes_RAST_fbamodel_SEED_model (TheMEMOLab/SalmonMicrobialGenomeAtlas_SMGA), a genome-scale metabolic model of Latilactobacillus sakei: 4 reactions and 4 genes.
The model file names no subsystems; reactions are grouped by the subsystem or pathway that their identifiers have in BiGG, VMH, KEGG or MetaCyc, so a group may be only a fragment of its pathway.

- 2 H2O + O2 => 2 H2O2 in the cytosol_0. hydrogen-peroxide:hydrogen-peroxide oxidoreductase (EC 1.11.1.21, 1.11.1.6), encoded by Latilactobacillus_sakei_ELA214065__testmultiplegenomes.RAST.CDS.1665.
- NAD + Glycerate <=> NADH + H+ + Tartronate semialdehyde in the cytosol_0. Glycerate NAD plus oxidoreductase (EC 1.1.1.60), encoded by Latilactobacillus_sakei_ELA214065__testmultiplegenomes.RAST.CDS.954.
- NADP + Glycerate <=> NADPH + H+ + Tartronate semialdehyde in the cytosol_0. Glycerate NADP plus oxidoreductase (EC 1.1.1.60), encoded by Latilactobacillus_sakei_ELA214065__testmultiplegenomes.RAST.CDS.954.
- H2O + 2-Phosphoglycolate => Phosphate + Glycolate in the cytosol_0. 2-Phosphoglycolate phosphohydrolase (EC 3.1.3.18), encoded by Latilactobacillus_sakei_ELA214065__testmultiplegenomes.RAST.CDS.1801 or Latilactobacillus_sakei_ELA214065__testmultiplegenomes.RAST.CDS.1802.

Subsystem: Glyoxylate and dicarboxylate metabolism